SRR9222313.asm1 (Gibbons-Lab/2021_microbiome_course_data): Cofactor and Prosthetic Group Biosynthesis
Organism: an organism or community that the file does not name
89 reactions and 64 genes.
The model file names no subsystems; reactions are grouped by the subsystem or pathway that their identifiers have in BiGG, VMH, KEGG or MetaCyc, so a group may be only a fragment of its pathway.

1. 4-amino-4-deoxychorismate synthase (ADCS), EC 2.6.1.85
   Chorismate + L-Glutamine -> 4-amino-4-deoxychorismate + L-Glutamate  (cytosol)
   Genes: k141_17_90 or k141_17_91 or k141_25_58 or (k141_17_90 and k141_17_91) or (k141_17_90 and k141_25_58)
   Rhea 11672, 11673; KEGG R01716; MetaNetX MNXR95440

2. 4-aminobenzoate synthase (ADCL), EC 4.1.3.38
   4-amino-4-deoxychorismate -> 4-Aminobenzoate + H+ + Pyruvate  (cytosol)
   Genes: k141_25_58 or k141_40_101 or (k141_17_90 and k141_25_58)
   Rhea 16201, 16202; KEGG R05553; MetaNetX MNXR95436

3. Dihydropteroate synthase (DHPS2), EC 2.5.1.15
   4-Aminobenzoate + 6-hydroxymethyl-dihydropterin pyrophosphate -> Dihydropteroate + Diphosphate  (cytosol)
   Genes: k141_17_27
   Rhea 19949, 19950; KEGG R03067; MetaNetX MNXR140085

4. Dihydrofolate synthase (DHFS), EC 6.3.2.12, 6.3.2.17
   ATP + Dihydropteroate + L-Glutamate -> ADP + 7,8-Dihydrofolate + H+ + Phosphate  (cytosol)
   Genes: k141_17_30 or k141_5_28
   Rhea 23584, 23585; KEGG R02237; MetaNetX MNXR140043

5. Dihydrofolate reductase (DHFR), EC 1.5.1.3
   7,8-Dihydrofolate + H+ + NADPH <-> NADP+ + 5,6,7,8-Tetrahydrofolate  (cytosol)
   Genes: k141_13_140 or k141_17_27
   Rhea 15009, 15010; KEGG R00939; MetaNetX MNXR97401

6. 1-deoxy-D-xylulose 5-phosphate synthase (DXPS), EC 2.2.1.7
   Glyceraldehyde 3-phosphate + H+ + Pyruvate -> CO2 + 1-deoxy-D-xylulose 5-phosphate  (cytosol)
   Genes: k141_18_6
   Rhea 12605, 12606; KEGG R05636; MetaNetX MNXR97831

7. 1-deoxy-D-xylulose reductoisomerase (DXPRIi), EC 1.1.1.267
   1-deoxy-D-xylulose 5-phosphate + H+ + NADPH -> 2-C-methyl-D-erythritol 4-phosphate + NADP+  (cytosol)
   Rhea 13717, 13718; KEGG R05688; MetaNetX MNXR97830

8. 2-C-methyl-D-erythritol 4-phosphate cytidylyltransferase (MEPCT), EC 2.7.7.60
   2-C-methyl-D-erythritol 4-phosphate + CTP + H+ -> 4-(cytidine 5'-diphospho)-2-C-methyl-D-erythritol + Diphosphate  (cytosol)
   Rhea 13429, 13430; KEGG R05633; MetaNetX MNXR96807

9. Thiazole phosphate synthesis (THZPSN)
   ATP + L-Cysteine + 1-deoxy-D-xylulose 5-phosphate + L-Tyrosine -> 4-Hydroxy-benzyl alcohol + 4-Methyl-5-(2-phosphoethyl)-thiazole + L-Alanine + AMP + CO2 + H2O + H+ + Diphosphate  (cytosol)
   Genes: k141_40_30 or k141_5_30 or k141_5_31 or k141_6_65
   MetaNetX MNXR104858

10. Thiamine-phosphate diphosphorylase (TMPPP), EC 2.5.1.3
   2-Methyl-4-amino-5-hydroxymethylpyrimidine diphosphate + 4-Methyl-5-(2-phosphoethyl)-thiazole + H+ -> Diphosphate + Thiamin monophosphate  (cytosol)
   Rhea 22328, 22329; KEGG R03223; MetaNetX MNXR104908

11. Alanine transaminase (ALATA_L2)
   L-Alanine + Pyridoxal 5'-phosphate -> Pyridoxamine 5'-phosphate + Pyruvate  (cytosol)
   Genes: k141_25_39
   Rhea 30023, 30024; MetaNetX MNXR95699

12. Glutamyl-tRNA synthetase (GLUTRS), EC 6.1.1.17, 6.1.1.24
   ATP + L-Glutamate + TRNA (Glu) -> AMP + L-Glutamyl-tRNA(Glu) + Diphosphate  (cytosol)
   Genes: k141_41_15
   KEGG R05578; MetaNetX MNXR100295

13. Glutamyl-tRNA reductase (GLUTRR), EC 1.2.1.70
   L-Glutamyl-tRNA(Glu) + H+ + NADPH -> L-Glutamate 1-semialdehyde + NADP+ + TRNA (Glu)  (cytosol)
   KEGG R04109; MetaNetX MNXR100294

14. GSEALD
   L-Glutamate 1-semialdehyde + H2O + NADP+ -> L-Glutamate + 2 H+ + NADPH  (cytosol)

15. O-Phospho-4-hydroxy-L-threonine:2-oxoglutarate aminotransferase (OHPBAT), EC 2.6.1.52
   L-Glutamate + 2-Oxo-3-hydroxy-4-phosphobutanoate <-> 2-Oxoglutarate + O-Phospho-4-hydroxy-L-threonine  (cytosol)
   Genes: k141_17_15
   Rhea 16573, 16574; KEGG R05085; MetaNetX MNXR102169

16. 4-Hydroxy-L-threonine synthase (4HTHRS), EC 4.2.3.1
   H2O + O-Phospho-4-hydroxy-L-threonine -> 4-Hydroxy-L-threonine + Phosphate  (cytosol)
   Genes: k141_41_78
   Rhea 30659, 30660; KEGG R05086; MetaNetX MNXR95024

17. 4-Hydroxy-L-threonine kinase (4HTHRK), EC 2.7.1
   4-Hydroxy-L-threonine + ATP -> ADP + H+ + O-Phospho-4-hydroxy-L-threonine  (cytosol)
   Rhea 28787, 28788; MetaNetX MNXR95023

18. Pyridoxal 5-phosphate synthase (PYDXS), EC 4.3.3.6
   Glyceraldehyde 3-phosphate + L-Glutamine + D-Ribulose 5-phosphate <-> L-Glutamate + 3 H2O + H+ + Phosphate + Pyridoxal 5'-phosphate  (cytosol)
   Genes: k141_18_145 or (k141_18_144 and k141_18_145)
   KEGG R07456; MetaNetX MNXR103369

19. D-alanine transaminase (ALATA_D2)
   D-Alanine + Pyridoxal 5'-phosphate -> Pyridoxamine 5'-phosphate + Pyruvate  (cytosol)
   Genes: k141_25_39
   Rhea 28562, 28563; KEGG R01147; MetaNetX MNXR95697

20. Pyridoxal 5-phosphate phosphatase (PYDXPP), EC 3.1.3.74
   H2O + Pyridoxal 5'-phosphate -> Phosphate + Pyridoxal  (cytosol)
   Genes: k141_13_216 or k141_40_171 or k141_6_49
   Rhea 20533, 20534; KEGG R00173; MetaNetX MNXR103368

21. 1-hydroxy-2-methyl-2-(E)-butenyl 4-diphosphate reductase (dmpp) (DMPPS), EC 1.17.1.2
   1-hydroxy-2-methyl-2-(E)-butenyl 4-diphosphate + H+ + NADH -> Dimethylallyl diphosphate + H2O + NAD+  (cytosol)
   Genes: k141_13_125
   MetaNetX MNXR97524

22. Dimethylallyltranstransferase (DMATT), EC 2.5.1.1
   Dimethylallyl diphosphate + Isopentenyl diphosphate -> Geranyl diphosphate + Diphosphate  (cytosol)
   Genes: k141_30_141
   Rhea 22408, 22409; KEGG R01658; MetaNetX MNXR97512

23. Geranyltranstransferase (GRTT), EC 2.5.1.10
   Geranyl diphosphate + Isopentenyl diphosphate -> Farnesyl diphosphate + Diphosphate  (cytosol)
   Genes: k141_30_141 or k141_40_58
   Rhea 19361, 19362; KEGG R02003; MetaNetX MNXR99634

24. Octaprenyl pyrophosphate synthase (OCTDPS), EC 2.5.1.90
   Farnesyl diphosphate + 5 Isopentenyl diphosphate -> All-trans-Octaprenyl diphosphate + 5 Diphosphate  (cytosol)
   Genes: k141_30_141
   Rhea 27798, 27799; KEGG R09248; MetaNetX MNXR102153

25. 1,4-dihydroxy-2-naphthoate octaprenyltransferase (DHNAOT)
   1,4-Dihydroxy-2-naphthoate + All-trans-Octaprenyl diphosphate -> 2-Demethylmenaquinone 8 + CO2 + H+ + Diphosphate  (cytosol)
   MetaNetX MNXR97406

26. Undecaprenyl diphosphate synthase (UDCPDPS), EC 2.5.1.31
   Farnesyl diphosphate + 8 Isopentenyl diphosphate + H+ -> 8 Diphosphate + Undecaprenyl diphosphate  (cytosol)
   Genes: k141_40_58 or (k141_30_141 and k141_40_58)
   MetaNetX MNXR105043

27. Isopentenyl-diphosphate D-isomerase (IPDDI), EC 5.3.3.2
   Isopentenyl diphosphate <-> Dimethylallyl diphosphate  (cytosol)
   Genes: k141_13_159
   Rhea 23284, 23285; KEGG R01123; MetaNetX MNXR100796

28. Flavin reductase (FLVR), EC 1.5.1.30, 1.5.1.41
   H+ + NADPH + Riboflavin C17H20N4O6 -> NADP+ + Reduced riboflavin  (cytosol)
   Genes: k141_18_97
   Rhea 19377, 19378; KEGG R05707; MetaNetX MNXR99601

29. GDP diphosphokinase (GDPDPK), EC 2.7.6.5
   ATP + GDP -> AMP + H+ + Guanosine 3',5'-bis(diphosphate)  (cytosol)
   Genes: k141_40_13 or k141_6_62
   Rhea 28098, 28099; MetaNetX MNXR100088

30. Guanosine-3',5'-bis(diphosphate) 3'-diphosphatase (PPGPPDP), EC 3.1.7.2
   H2O + Guanosine 3',5'-bis(diphosphate) -> GDP + Diphosphate  (cytosol)
   Genes: k141_40_13 or k141_6_62
   Rhea 14253, 14254; KEGG R00336; MetaNetX MNXR103109

31. Glutathione oxidoreductase (GTHOr), EC 1.8.1.7
   Oxidized glutathione + H+ + NADPH <-> 2 Reduced glutathione + NADP+  (cytosol)
   Genes: k141_13_164 or k141_5_27
   Rhea 11740, 11741; KEGG R00115; MetaNetX MNXR100098

32. Glutathione hydralase (periplasmic) (GTHRDHpp), EC 3.4.19.13
   Reduced glutathione + H2O -> Cys Gly + L-Glutamate  (periplasm)
   Rhea 28807, 28808; KEGG R00494; MetaNetX MNXR100136

33. GTP cyclohydrolase I (GTPCI), EC 3.5.4.16
   GTP + H2O -> 2-Amino-4-hydroxy-6-(erythro-1,2,3-trihydroxypropyl)dihydropteridine triphosphate + Formate + H+  (cytosol)
   Genes: k141_17_28
   Rhea 17473, 17474; KEGG R00424; MetaNetX MNXR100453

34. Dihydroneopterin triphosphate pyrophosphatase (DNTPPA), EC 3.6.1.67
   2-Amino-4-hydroxy-6-(erythro-1,2,3-trihydroxypropyl)dihydropteridine triphosphate + H2O -> Dihydroneopterin monophosphate + H+ + Diphosphate  (cytosol)
   Genes: k141_17_81 or k141_38_20 or k141_40_186 or k141_41_154
   Rhea 25302, 25303; KEGG R04638; MetaNetX MNXR97680

35. Dihydroneopterin monophosphate dephosphorylase (DNMPPA), EC 3.6.1.-
   Dihydroneopterin monophosphate + H2O -> Dihydroneopterin + Phosphate  (cytosol)
   Genes: k141_17_81 or k141_40_186
   Rhea 25306, 25307; KEGG R04621; MetaNetX MNXR126238

36. Dihydroneopterin aldolase reversible (DHNPA2r), EC 4.1.2.25
   Dihydroneopterin <-> 6-hydroxymethyl dihydropterin + Glycolaldehyde  (cytosol)
   Genes: k141_17_25
   Rhea 10540, 10541; KEGG R03504; MetaNetX MNXR125603

37. 6-hydroxymethyl-dihydropterin pyrophosphokinase (HPPK2), EC 2.7.6.3
   6-hydroxymethyl dihydropterin + ATP -> 6-hydroxymethyl-dihydropterin pyrophosphate + AMP + H+  (cytosol)
   Genes: k141_17_24
   Rhea 11412, 11413; KEGG R03503; MetaNetX MNXR100694

38. GTP diphosphokinase (GTPDPK), EC 2.7.6.5
   ATP + GTP -> AMP + Guanosine 3'-diphosphate 5'-triphosphate + H+  (cytosol)
   Genes: k141_40_13 or k141_6_62
   Rhea 22088, 22089; KEGG R00429; MetaNetX MNXR100457

39. Guanosine 3'-diphosphate 5'-triphosphate 3'-diphosphatase (GDPTPDP), EC 3.1.7.2
   Guanosine 3'-diphosphate 5'-triphosphate + H2O -> GTP + Diphosphate  (cytosol)
   Genes: k141_40_13
   Rhea 33055, 33056; MetaNetX MNXR100094

40. Hydroxymethylpyrimidine kinase (ATP) (HMPK1), EC 2.7.1.49
   4-Amino-5-hydroxymethyl-2-methylpyrimidine + ATP -> 4-Amino-2-methyl-5-phosphomethylpyrimidine + ADP + H+  (cytosol)
   Genes: k141_31_2
   MetaNetX MNXR143164

41. Phosphomethylpyrimidine kinase (PMPK), EC 2.7.4.7
   4-Amino-2-methyl-5-phosphomethylpyrimidine + ATP -> 2-Methyl-4-amino-5-hydroxymethylpyrimidine diphosphate + ADP  (cytosol)
   Genes: k141_31_2
   MetaNetX MNXR143305

42. 2-Methyl-4-amino-5-hydroxymethylpyrimidine diphosphatase (2MAHMP)
   2-Methyl-4-amino-5-hydroxymethylpyrimidine diphosphate + H2O -> 4-Amino-2-methyl-5-phosphomethylpyrimidine + H+ + Phosphate  (cytosol)
   Genes: k141_13_216 or k141_6_49
   MetaNetX MNXR142616

43. Isochorismate synthase (ICHORS), EC 5.4.4.2
   Chorismate <-> Isochorismate  (cytosol)
   Rhea 18985, 18986; KEGG R01717; MetaNetX MNXR100784

44. Isochorismatase (ICHORT), EC 3.3.2.1
   H2O + Isochorismate -> 2,3-Dihydro-2,3-dihydroxybenzoate + Pyruvate  (cytosol)
   Rhea 11112, 11113; KEGG R03037; MetaNetX MNXR100785

45. 2,3-dihydro-2,3-dihydroxybenzoate dehydrogenase (DHBD), EC 1.3.1.28
   2,3-Dihydro-2,3-dihydroxybenzoate + NAD+ <-> 2,3-Dihydroxybenzoate + H+ + NADH  (cytosol)
   Genes: k141_5_15
   Rhea 23824, 23825; KEGG R01505; MetaNetX MNXR97368

46. 1-hydroxy-2-methyl-2-(E)-butenyl 4-diphosphate reductase (ipdp) (IPDPS), EC 1.17.1.2
   1-hydroxy-2-methyl-2-(E)-butenyl 4-diphosphate + H+ + NADH -> H2O + Isopentenyl diphosphate + NAD+  (cytosol)
   Genes: k141_13_125
   MetaNetX MNXR100874

47. Lipoate-ATP adenylate transferase (LIPATPT), EC 2.7.7.63, 6.3.1.20
   ATP + Lipoate + H+ -> Lipoyl-AMP + Diphosphate  (cytosol)
   Genes: k141_25_212
   Rhea 12913, 12914; KEGG R07770; MetaNetX MNXR101081

48. Lipoyl-adenylate protein ligase (LIPAMPL)
   Lipoyl-AMP -> AMP + Lipoate (protein bound)  (cytosol)
   Genes: k141_25_212
   MetaNetX MNXR101080

49. L threonine kinase (LTHRK), EC 2.7.1.177
   ATP + L-Threonine -> ADP + H+ + L-Threonine O-3-phosphate  (cytosol)
   Genes: k141_6_40
   Rhea 33707, 33708; KEGG R06531; MetaNetX MNXR101251

50. L threonine phosphate decarboxylase (THRPDC), EC 4.1.1.81
   H+ + L-Threonine O-3-phosphate -> D-1-Aminopropan-2-ol O-phosphate + CO2  (cytosol)
   Genes: k141_30_108
   Rhea 11492, 11493; KEGG R06530; MetaNetX MNXR104843

51. 2-C-methyl-D-erythritol 2,4-cyclodiphosphate synthase (MECDPS), EC 4.6.1.12
   2-phospho-4-(cytidine 5'-diphospho)-2-C-methyl-D-erythritol -> 2-C-methyl-D-erythritol 2,4-cyclodiphosphate + CMP  (cytosol)
   Rhea 23864, 23865; KEGG R05637; MetaNetX MNXR101424

52. NAD diphosphatase (NADDP), EC 3.6.1.22, 3.6.1.9
   H2O + NAD+ -> AMP + 2 H+ + NMN  (cytosol)
   Genes: k141_17_47
   Rhea 11800, 11801; KEGG R00103; MetaNetX MNXR101861

53. Nicotinamide-nucleotide adenylyltransferase (NMNAT), EC 2.7.7.1, 2.7.7.18
   ATP + H+ + NMN -> NAD+ + Diphosphate  (cytosol)
   Genes: k141_17_132
   Rhea 21360, 21361; KEGG R00137; MetaNetX MNXR95841

54. NAD kinase (NADK), EC 2.7.1.23
   ATP + NAD+ -> ADP + H+ + NADP+  (cytosol)
   Genes: k141_6_61
   Rhea 18629, 18630; KEGG R00104; MetaNetX MNXR101882

55. NAD synthase (nh3) (NADS1), EC 6.3.1.5, 6.3.5.1
   ATP + Deamino-NAD+ + Ammonium -> AMP + H+ + NAD+ + Diphosphate  (cytosol)
   Genes: k141_40_88
   Rhea 21188, 21189; KEGG R00189; MetaNetX MNXR101897

56. Nicotinamidase (NNAM), EC 3.5.1.19
   H2O + Nicotinamide -> Nicotinate + Ammonium  (cytosol)
   Genes: k141_17_146
   Rhea 14545, 14546; KEGG R01268; MetaNetX MNXR101977

57. Nicotinic acid mononucleotide pyrophosphorylase (NAMNPP), EC 6.3.4.21
   ATP + H2O + Nicotinate + 5-Phospho-alpha-D-ribose 1-diphosphate -> ADP + Nicotinate D-ribonucleotide + Phosphate + Diphosphate  (cytosol)
   Genes: k141_40_87
   Rhea 36163, 36164; KEGG R01724; MetaNetX MNXR101909

58. Naphthoate synthase (NPHS), EC 4.1.3.36
   O-Succinylbenzoyl-CoA -> CoA + 1,4-Dihydroxy-2-naphthoate  (cytosol)
   Genes: k141_5_9
   Rhea 15525, 15526; KEGG R04150; MetaNetX MNXR102012

59. PDBL_3
   Dihydroxyacetone phosphate + L-Glutamine + D-Ribulose 5-phosphate -> L-Glutamate + 3 H2O + H+ + Phosphate + Pyridoxal 5'-phosphate  (cytosol)
   Genes: k141_18_144 and k141_18_145

60. PDBL_4
   Dihydroxyacetone phosphate + L-Glutamine + Alpha-D-Ribose 5-phosphate -> L-Glutamate + 3 H2O + H+ + Phosphate + Pyridoxal 5'-phosphate  (cytosol)
   Genes: k141_18_144 and k141_18_145

61. PNCDC, EC 4.1.1.30
   H+ + N-Pantothenoylcysteine -> CO2 + Pantetheine  (cytosol)
   Genes: k141_25_70
   Rhea 15077, 15078; KEGG R02972; MetaNetX MNXR103047

62. Porphobilinogen synthase (PPBNGS), EC 4.2.1.24
   2 5-Amino-4-oxopentanoate -> 2 H2O + H+ + Porphobilinogen  (cytosol)
   Rhea 24064, 24065; KEGG R00036; MetaNetX MNXR103095

63. Hydroxymethylbilane synthase (HMBS), EC 2.5.1.61, 4.3.1.8
   H2O + 4 Porphobilinogen -> Hydroxymethylbilane + 4 Ammonium  (cytosol)
   Rhea 13185, 13186; KEGG R00084; MetaNetX MNXR100658

64. Uroporphyrinogen-III synthase (UPP3S), EC 4.2.1.75
   Hydroxymethylbilane -> H2O + Uroporphyrinogen III  (cytosol)
   Rhea 18965, 18966; KEGG R03165; MetaNetX MNXR105139

65. Uroporphyrinogen decarboxylase (uroporphyrinogen III) (UPPDC1), EC 4.1.1.37
   4 H+ + Uroporphyrinogen III -> 4 CO2 + Coproporphyrinogen III  (cytosol)
   Rhea 19865, 19866; KEGG R03197; MetaNetX MNXR105140

66. Coproporphyrinogen oxidase (O2 required) (CPPPGO), EC 1.3.3.3
   Coproporphyrinogen III + 2 H+ + O2 -> 2 CO2 + 2 H2O + Protoporphyrinogen IX  (cytosol)
   Genes: k141_30_101
   Rhea 18257, 18258; KEGG R03220; MetaNetX MNXR96880

67. Protoporphyrinogen oxidase (aerobic) (PPPGO), EC 1.3.3.4
   1.5 O2 + Protoporphyrinogen IX -> 3 H2O + Protoporphyrin  (cytosol)
   Genes: k141_25_37
   MetaNetX MNXR103128

68. Ferrochelatase (FCLT), EC 4.99.1.1
   Fe2+ + Protoporphyrin -> 2 H+ + Protoheme  (cytosol)
   Genes: k141_25_224
   Rhea 22584, 22585; KEGG R00310; MetaNetX MNXR99471

69. Oxygen Independent coproporphyrinogen-III oxidase (CPPPGO2), EC 1.3.98.3, 1.3.99.22
   2 S-Adenosyl-L-methionine + Coproporphyrinogen III -> 2 CO2 + 2 5'-Deoxyadenosine + 2 L-Methionine + Protoporphyrinogen IX  (cytosol)
   Genes: k141_30_101
   Rhea 15425, 15426; KEGG R06895; MetaNetX MNXR96881

70. 5'-deoxyadenosine nuclosidase (5DOAN)
   5'-Deoxyadenosine + H2O -> 5'-deoxyribose + Adenine  (cytosol)
   Genes: k141_13_154
   Rhea 29859, 29860; MetaNetX MNXR95069

71. Riboflavin kinase (RBFK), EC 2.7.1.26
   ATP + Riboflavin C17H20N4O6 -> ADP + FMN C17H19N4O9P + H+  (cytosol)
   Genes: k141_25_199
   Rhea 14357, 14358; KEGG R00549; MetaNetX MNXR103429

72. FMN adenylyltransferase (FMNAT), EC 2.7.7.2
   ATP + FMN C17H19N4O9P + H+ -> FAD + Diphosphate  (cytosol)
   Genes: k141_25_199
   Rhea 17237, 17238; KEGG R00161; MetaNetX MNXR95501

73. FMN reductase (FMNRx), EC 1.5.1.-, 1.5.1.36, 1.5.1.39, 1.5.1.41, 1.5.1.42
   FMN C17H19N4O9P + H+ + NADH -> Reduced FMN + NAD+  (cytosol)
   Rhea 21620, 21621; KEGG R05705; MetaNetX MNXR99607

74. MNXR18583 (DMBI)
   Reduced FMN + NADH + O2 <-> H+ + Barbiturate + 5,6-Dimethylbenzimidazole + D-Erythrose 4-phosphate + H2O + NAD+  (cytosol)

75. Erythrose 4-phosphate dehydrogenase (E4PD), EC 1.2.1.72
   D-Erythrose 4-phosphate + H2O + NAD+ <-> 4-Phospho-D-erythronate + 2 H+ + NADH  (cytosol)
   Genes: k141_17_302
   Rhea 12056, 12057; KEGG R01825; MetaNetX MNXR97842

76. Erythronate 4-phosphate (4per) dehydrogenase (PERD), EC 1.1.1.290
   4-Phospho-D-erythronate + NAD+ <-> H+ + NADH + 2-Oxo-3-hydroxy-4-phosphobutanoate  (cytosol)
   Genes: k141_17_13
   Rhea 18829, 18830; KEGG R04210; MetaNetX MNXR102495

77. Thiamin pyrophosphatase (TDP), EC 3.6.1.-, 3.6.1.15
   H2O + Thiamine diphosphate -> H+ + Phosphate + Thiamin monophosphate  (cytosol)
   Genes: k141_40_113
   Rhea 27998, 27999; KEGG R00615; MetaNetX MNXR104756

78. 3-methyl-2-oxobutanoate hydroxymethyltransferase (MOHMT), EC 2.1.2.11
   3-Methyl-2-oxobutanoate + H2O + 5,10-Methylenetetrahydrofolate -> 2-Dehydropantoate + 5,6,7,8-Tetrahydrofolate  (cytosol)
   Rhea 11824, 11825; KEGG R01226; MetaNetX MNXR101702

79. 2-dehydropantoate 2-reductase (DPR), EC 1.1.1.169
   2-Dehydropantoate + H+ + NADPH -> NADP+ + (R)-Pantoate  (cytosol)
   Genes: k141_41_68
   Rhea 16233, 16234; KEGG R02472; MetaNetX MNXR97779

80. Pantothenate synthase (PANTS), EC 6.3.2.1
   Beta-Alanine + ATP + (R)-Pantoate -> AMP + H+ + (R)-Pantothenate + Diphosphate  (cytosol)
   Genes: k141_16_59
   Rhea 10912, 10913; KEGG R02473; MetaNetX MNXR102345

81. Pantothenate kinase (PNTK), EC 2.7.1.33
   ATP + (R)-Pantothenate -> D-4'-Phosphopantothenate + ADP + H+  (cytosol)
   Genes: k141_25_70
   Rhea 16373, 16374; KEGG R03018; MetaNetX MNXR103050

82. Phosphopantothenate-cysteine ligase (PPNCL2), EC 6.3.2.5
   D-4'-Phosphopantothenate + CTP + L-Cysteine -> N-((R)-4-Phosphopantothenoyl)-L-cysteine + CMP + H+ + Diphosphate  (cytosol)
   Genes: k141_25_64
   Rhea 19397, 19398; KEGG R04231; MetaNetX MNXR103119

83. Phosphopantothenoylcysteine decarboxylase (PPCDC), EC 4.1.1.36
   N-((R)-4-Phosphopantothenoyl)-L-cysteine + H+ -> CO2 + Pantetheine 4'-phosphate  (cytosol)
   Genes: k141_25_64
   Rhea 16793, 16794; KEGG R03269; MetaNetX MNXR103098

84. Pantetheine-phosphate adenylyltransferase (PTPATi), EC 2.7.7.3
   ATP + H+ + Pantetheine 4'-phosphate -> Dephospho-CoA + Diphosphate  (cytosol)
   Genes: k141_17_163
   Rhea 19801, 19802; KEGG R03035; MetaNetX MNXR95892

85. Dephospho-CoA kinase (DPCOAK), EC 2.7.1.24
   ATP + Dephospho-CoA -> ADP + CoA + H+  (cytosol)
   Genes: k141_13_99
   Rhea 18245, 18246; KEGG R00130; MetaNetX MNXR97762

86. Quinolinate synthase (QULNS), EC 2.5.1.72
   Dihydroxyacetone phosphate + Iminoaspartate -> 2 H2O + Phosphate + Quinolinate  (cytosol)
   Rhea 25888, 25889; KEGG R04292; MetaNetX MNXR103400

87. Nicotinate-nucleotide diphosphorylase (carboxylating) (NNDPR), EC 2.4.2.19
   2 H+ + 5-Phospho-alpha-D-ribose 1-diphosphate + Quinolinate -> CO2 + Nicotinate D-ribonucleotide + Diphosphate  (cytosol)
   Rhea 12733, 12734; KEGG R03348; MetaNetX MNXR101980

88. Pyridoxine 5-phosphate phosphatase (PDXPP), EC 3.1.3.74
   H2O + Pyridoxine 5'-phosphate -> Phosphate + Pyridoxine  (cytosol)
   Genes: k141_40_171
   Rhea 25112, 25113; KEGG R01911; MetaNetX MNXR102440

89. Pyridoxine kinase (PYDXNK), EC 2.7.1.35
   ATP + Pyridoxine -> ADP + H+ + Pyridoxine 5'-phosphate  (cytosol)
   Rhea 25108, 25109; KEGG R01909; MetaNetX MNXR103362